Glycolysis / Gluconeogenesis - Geobacter sulfurreducens KN400
KEGG pathway gsk00010
Organism: Geobacter sulfurreducens KN400 (Prokaryotes > Bacteria > Thermodesulfobacteriota > Geobacter)
Derived from the reference map by orthology, which does not show that the pathway is active here.
Class: Metabolism > Carbohydrate metabolism

Glycolysis (Embden-Meyerhof pathway), glucose => pyruvate (module M00001, complete in this genome)
1) alpha-D-Glucose => alpha-D-Glucose 6-phosphate. ATP + alpha-D-Glucose <=> ADP + alpha-D-Glucose 6-phosphate (R01786, EC 2.7.1.2). Catalysed by glucokinase: KN400_1726.
2) alpha-D-Glucose 6-phosphate <=> D-Fructose 6-phosphate (R13199, EC 5.3.1.9). Catalysed by glucose-6-phosphate isomerase: pgi (KN400_1284).
3) D-Fructose 6-phosphate => D-Fructose 1,6-bisphosphate. ATP + D-Fructose 6-phosphate <=> ADP + D-Fructose 1,6-bisphosphate (R00756, EC 2.7.1.11). Catalysed by 6-phosphofructokinase 1: pfk-2 (KN400_2090); ATP-dependent phosphofructokinase / diphosphate-dependent phosphofructokinase: pfk-1 (KN400_1727).
4) D-Fructose 1,6-bisphosphate <=> Glycerone phosphate + D-Glyceraldehyde 3-phosphate (R01068, EC 4.1.2.13). Catalysed by fructose-bisphosphate aldolase, class II: KN400_1167, KN400_1219.
5) Glycerone phosphate <=> D-Glyceraldehyde 3-phosphate. D-Glyceraldehyde 3-phosphate <=> Glycerone phosphate (R01015, EC 5.3.1.1). Catalysed by triosephosphate isomerase (TIM): tpi (KN400_1650).
6) D-Glyceraldehyde 3-phosphate <=> 3-Phospho-D-glyceroyl phosphate. D-Glyceraldehyde 3-phosphate + Orthophosphate + NAD+ <=> 3-Phospho-D-glyceroyl phosphate + NADH + H+ (R01061, EC 1.2.1.12). Catalysed by glyceraldehyde 3-phosphate dehydrogenase (phosphorylating): gapA (KN400_1652).
7) 3-Phospho-D-glyceroyl phosphate <=> 3-Phospho-D-glycerate. ATP + 3-Phospho-D-glycerate <=> ADP + 3-Phospho-D-glyceroyl phosphate (R01512, EC 2.7.2.3). Catalysed by phosphoglycerate kinase: pgk (KN400_1651).
8) 3-Phospho-D-glycerate <=> 2-Phospho-D-glycerate. 2-Phospho-D-glycerate <=> 3-Phospho-D-glycerate (R01518, EC 5.4.2.11, 5.4.2.12). Catalysed by 2,3-bisphosphoglycerate-dependent phosphoglycerate mutase: gpmA (KN400_1634); 2,3-bisphosphoglycerate-independent phosphoglycerate mutase: gpmI (KN400_3144); 2,3-bisphosphoglycerate-independent phosphoglycerate mutase: KN400_1841.
9) 2-Phospho-D-glycerate <=> Phosphoenolpyruvate. 2-Phospho-D-glycerate <=> Phosphoenolpyruvate + H2O (R00658, EC 4.2.1.11). Catalysed by enolase 1/2/3: eno (KN400_2234).
10) Phosphoenolpyruvate => Pyruvate. ATP + Pyruvate <=> ADP + Phosphoenolpyruvate (R00200, EC 2.7.1.40). Catalysed by pyruvate kinase: pyk (KN400_3276).

Gluconeogenesis, oxaloacetate => fructose-6P (module M00003, complete in this genome)
1) Oxaloacetate => Phosphoenolpyruvate. GTP + Oxaloacetate <=> GDP + Phosphoenolpyruvate + CO2 (R00431, EC 4.1.1.32). Catalysed by phosphoenolpyruvate carboxykinase (GTP): pckA (KN400_3329). Alternatively: ITP + Oxaloacetate <=> IDP + Phosphoenolpyruvate + CO2 (R00726, EC 4.1.1.32). Catalysed by phosphoenolpyruvate carboxykinase (GTP): pckA.
2) Phosphoenolpyruvate <=> 2-Phospho-D-glycerate. Reaction R00658 (eno), as in step 9 of module M00001.
3) 2-Phospho-D-glycerate <=> 3-Phospho-D-glycerate. Reaction R01518 (gpmA, gpmI, KN400_1841), as in step 8 of module M00001.
4) 3-Phospho-D-glycerate <=> 3-Phospho-D-glyceroyl phosphate. Reaction R01512 (pgk), as in step 7 of module M00001.
5) 3-Phospho-D-glyceroyl phosphate <=> D-Glyceraldehyde 3-phosphate. Reaction R01061 (gapA), as in step 6 of module M00001.
6) D-Glyceraldehyde 3-phosphate <=> Glycerone phosphate. Reaction R01015 (tpi), as in step 5 of module M00001.
7) Glycerone phosphate + D-Glyceraldehyde 3-phosphate <=> D-Fructose 1,6-bisphosphate. Reaction R01068 (KN400_1167, KN400_1219), as in step 4 of module M00001.
8) D-Fructose 1,6-bisphosphate => D-Fructose 6-phosphate. D-Fructose 1,6-bisphosphate + H2O <=> D-Fructose 6-phosphate + Orthophosphate (R00762, EC 3.1.3.11). Catalysed by fructose-1,6-bisphosphatase I: fbp (KN400_1673).

Pyruvate oxidation, pyruvate => acetyl-CoA (module M00307, complete in this genome)
1) Pyruvate + Thiamin diphosphate => 2-(alpha-Hydroxyethyl)thiamine diphosphate. Pyruvate + Thiamin diphosphate <=> 2-(alpha-Hydroxyethyl)thiamine diphosphate + CO2 (R00014, EC 1.2.4.1). Catalysed by pyruvate dehydrogenase E1 component subunit alpha: pdhA (KN400_2391), bkdA (KN400_2595); pyruvate dehydrogenase E1 component subunit beta: pdhB (KN400_2385), bkdB (KN400_2596).
2) 2-(alpha-Hydroxyethyl)thiamine diphosphate + Enzyme N6-(lipoyl)lysine <=> [Dihydrolipoyllysine-residue acetyltransferase] S-acetyldihydrolipoyllysine + Thiamin diphosphate (R03270, EC 1.2.4.1). Catalysed by pyruvate dehydrogenase E1 component subunit alpha: pdhA, bkdA; pyruvate dehydrogenase E1 component subunit beta: pdhB, bkdB.
3) [Dihydrolipoyllysine-residue acetyltransferase] S-acetyldihydrolipoyllysine <=> Acetyl-CoA + Enzyme N6-(dihydrolipoyl)lysine. Acetyl-CoA + Enzyme N6-(dihydrolipoyl)lysine <=> CoA + [Dihydrolipoyllysine-residue acetyltransferase] S-acetyldihydrolipoyllysine (R02569, EC 2.3.1.12). Catalysed by pyruvate dehydrogenase E2 component (dihydrolipoyllysine-residue acetyltransferase): aceF (KN400_2384), bkdF (KN400_2597).
Alternative to steps 1-3: Pyruvate => Acetyl-CoA. Pyruvate + CoA + NAD+ <=> Acetyl-CoA + CO2 + NADH + H+ (R00209, EC 1.2.1.104). Catalysed by pyruvate dehydrogenase E1 component subunit alpha: pdhA, bkdA; pyruvate dehydrogenase E1 component subunit beta: pdhB, bkdB; dihydrolipoyl dehydrogenase: lpdA-1 (KN400_2394), lpdA-2 (KN400_2535); pyruvate dehydrogenase E2 component (dihydrolipoyllysine-residue acetyltransferase): aceF, bkdF. Alternatively: 2 Reduced ferredoxin + Acetyl-CoA + CO2 + 2 H+ <=> 2 Oxidized ferredoxin + Pyruvate + CoA (R01196, EC 1.2.7.1, 1.2.7.11). Catalysed by 2-oxoglutarate/2-oxoacid ferredoxin oxidoreductase subunit alpha: korA (KN400_1495), vorA (KN400_1887); 2-oxoglutarate/2-oxoacid ferredoxin oxidoreductase subunit beta: korB (KN400_1496), vorB (KN400_1886); pyruvate-ferredoxin/flavodoxin oxidoreductase: por (KN400_0073). Alternatively: Pyruvate + CoA + Oxidized flavodoxin <=> Acetyl-CoA + CO2 + Reduced flavodoxin (R10866, EC 1.2.8.1). Catalysed by pyruvate-ferredoxin/flavodoxin oxidoreductase: por.
4) Enzyme N6-(dihydrolipoyl)lysine <=> Enzyme N6-(lipoyl)lysine. Enzyme N6-(dihydrolipoyl)lysine + NAD+ <=> Enzyme N6-(lipoyl)lysine + NADH + H+ (R07618, EC 1.8.1.4). Catalysed by dihydrolipoyl dehydrogenase: lpdA-1, lpdA-2.

Further reactions
beta-D-Glucose => beta-D-Glucose 6-phosphate. ATP + beta-D-Glucose <=> ADP + beta-D-Glucose 6-phosphate (R01600, EC 2.7.1.2). Catalysed by glucokinase: KN400_1726.
alpha-D-Glucose 6-phosphate <=> beta-D-Glucose 6-phosphate (R02739, EC 5.3.1.9). Catalysed by glucose-6-phosphate isomerase: pgi.
alpha-D-Glucose 6-phosphate <=> beta-D-Fructose 6-phosphate (R02740, EC 5.3.1.9). Catalysed by glucose-6-phosphate isomerase: pgi.
D-Fructose 6-phosphate <=> D-Fructose 1,6-bisphosphate. Diphosphate + D-Fructose 6-phosphate <=> Orthophosphate + D-Fructose 1,6-bisphosphate (R00764, EC 2.7.1.90). Catalysed by ATP-dependent phosphofructokinase / diphosphate-dependent phosphofructokinase: pfk-1.
D-Glyceraldehyde 3-phosphate => 3-Phospho-D-glycerate. D-Glyceraldehyde 3-phosphate + NADP+ + H2O <=> 3-Phospho-D-glycerate + NADPH + H+ (R01058, EC 1.2.1.9). Catalysed by glyceraldehyde-3-phosphate dehydrogenase (NADP+): KN400_0798.
Pyruvate <=> Phosphoenolpyruvate. ATP + Pyruvate + H2O <=> AMP + Phosphoenolpyruvate + Orthophosphate (R00199, EC 2.7.9.2). Catalysed by pyruvate, water dikinase: ppsA (KN400_0783).
Pyruvate <=> Phosphoenolpyruvate. ATP + Pyruvate + Orthophosphate <=> AMP + Phosphoenolpyruvate + Diphosphate (R00206, EC 2.7.9.1). Catalysed by pyruvate, orthophosphate dikinase: ppdK (KN400_0558).
Ethanol <=> Acetaldehyde. Ethanol + NAD+ <=> Acetaldehyde + NADH + H+ (R00754, EC 1.1.1.1). Catalysed by alcohol dehydrogenase, propanol-preferring: KN400_0551.

Modules complete in this genome
Glycolysis, core module involving three-carbon compounds (M00002)
Gluconeogenesis, oxaloacetate => fructose-6P (M00003)
Glycolysis (Embden-Meyerhof pathway), glucose => pyruvate (M00001)
Pyruvate oxidation, pyruvate => acetyl-CoA (M00307)
